EMBL GEMs Xanthomonas massiliensis SN8, a genome-scale metabolic model of Xanthomonas massiliensis SN8: subsystems with one or two reactions
The model file names no subsystems; reactions are grouped by the subsystem or pathway that their identifiers have in BiGG, VMH, KEGG or MetaCyc, so a group may be only a fragment of its pathway.

1. 3-oxoadipyl-CoA thiolase, EC 2.3.1.174
   Coenzyme A + 3-Oxoadipyl-CoA → Acetyl-CoA + Succinyl-CoA  (cytosol)
   Genes: WP_066094970.1
Subsystem: Benzoate degradation

1. 4-Aminobutyraldehyde:NAD+ oxidoreductase, EC 1.2.1.3
   4-Aminobutanal + H2O + Nicotinamide adenine dinucleotide phosphate → 4-Aminobutanoate + 2 H+ + Nicotinamide adenine dinucleotide phosphate - reduced  (cytosol)
   Genes: WP_066098665.1
Subsystem: Urea cycle and metabolism of amino groups

1. Adenylate kinase (d form)
   DAMP + DATP ⇌ 2 DADP  (cytosol)
   Genes: WP_066094084.1
Subsystem: Nucleotides

1. Adenosine kinase
   Adenosine + GTP → AMP + GDP + H+  (cytosol)
   Genes: WP_066098047.1
2. Adenosine kinase
   Adenosine + DGTP → AMP + DGDP + H+  (cytosol)
   Genes: WP_066098047.1
Subsystem: Purine synthesis

1. 4 amino 5 hydroxymethyl 2 methylpyrimidine synthetase
   5-amino-1-(5-phospho-D-ribosyl)imidazole + 2 H+ → 4-Amino-5-hydroxymethyl-2-methylpyrimidine + Glycolaldehyde + Phosphate  (cytosol)
Subsystem: Thiamine metabolism

1. 4 amino 5 hydroxymethyl 2 methylpyrimidine synthetase
   5-amino-1-(5-phospho-D-ribosyl)imidazole + H2O → 4-Amino-5-hydroxymethyl-2-methylpyrimidine + Glycolaldehyde + 0.5 O2 + Phosphate  (cytosol)
Subsystem: Coenzymes and prosthetic groups

1. Phosphoribosylaminoimidazole carboxylase, EC 4.1.1.21
   5-amino-1-(5-phospho-D-ribosyl)imidazole + CO2 ⇌ 5-amino-1-(5-phospho-D-ribosyl)imidazole-4-carboxylate + H+  (cytosol)
   Genes: WP_066095005.1 and WP_066097083.1
Subsystem: IMP Biosynthesis

1. Pyruvate dehydrogenase (dihydrolipoamide dehydrogenase) reversible, EC 1.8.1.4
   Nicotinamide adenine dinucleotide + Dihydrolipoamide → H+ + Nicotinamide adenine dinucleotide - reduced + Lipoamide  (cytosol)
   Genes: WP_066096402.1
2. Oxoglutarate dehydrogenase (lipoamide), EC 1.2.4.2
   2-Oxoglutarate + H+ + Lipoamide ⇌ CO2 + S Succinyldihydrolipoamide  (cytosol)
   Genes: WP_066096396.1
Subsystem: TCA cycle

1. Alcohol dehydrogenase  glycerol  NADP, EC 1.1.1.72
   D-Glyceraldehyde + H+ + Nicotinamide adenine dinucleotide phosphate - reduced → Glycerol + Nicotinamide adenine dinucleotide phosphate  (cytosol)
   Genes: WP_066092581.1 or WP_066092584.1
2. D-Glyceraldehyde dehydrogenase, EC 1.2.1.3
   D-Glyceraldehyde + H2O + Nicotinamide adenine dinucleotide → (R)-Glycerate + 2 H+ + Nicotinamide adenine dinucleotide - reduced  (cytosol)
   Genes: WP_066098665.1
Subsystem: Glycerolipid metabolism

1. Arabinose reductase, EC 1.1.1.2, 1.1.1.21
   L-Arabinose + H+ + Nicotinamide adenine dinucleotide phosphate - reduced ⇌ Nicotinamide adenine dinucleotide phosphate + L Arabinitol  (cytosol)
   Genes: WP_066098974.1
2. FORAMD, EC 3.5.1.49
   H2O + Formamide → Formate + Ammonium  (cytosol)
   Genes: WP_066093138.1
Subsystem: Carbohydrates and related molecules

1. Betaine-aldehyde dehydrogenase, EC 1.2.1.8
   Betaine aldehyde + H2O + Nicotinamide adenine dinucleotide → Glycine betaine + 2 H+ + Nicotinamide adenine dinucleotide - reduced  (cytosol)
2. L-cysteine, EC 4.2.1.22
   Hydrogen sulfide + L-Serine → L-Cysteine + H2O  (cytosol)
   Genes: WP_066093657.1
Subsystem: Glycine, serine and threonine metabolism

1. Beta-glucosidase, EC 3.2.1.74
   H2O + Cellobiose → 2 D-Glucose  (cytosol)
   Genes: WP_066092648.1
Subsystem: Starch and sucrose metabolism

1. Benzoylsuccinyl-CoA thiolase
   Coenzyme A + 4 H+ + O-Succinylbenzoyl-CoA ⇌ Succinyl-CoA + Benzoyl-CoA  (cytosol)
2. Succinyl:benzoate CoA transferase
   4 H+ + Succinyl-CoA + Benzoate ⇌ Succinate + Benzoyl-CoA  (cytosol)
Subsystem: Aromatic Compound degradation

1. Catechol 2 3 dioxygenase, EC 1.13.11.2
   O2 + Catechol → 2-Hydroxymuconate semialdehyde  (cytosol)
2. 2 hydroxymuconic semi aldehyde, EC 3.7.1.9
   H2O + 2-Hydroxymuconate semialdehyde → Formate + 2 H+ + 2-Oxopent-4-enoate  (cytosol)
   Genes: WP_078059695.1
Subsystem: Aromatic Compounds Degradation, Toluene Pathway

1. Cellobiose phosphorylase, EC 2.4.1.20
   Phosphate + Cellobiose ⇌ D-Glucose 1-phosphate + D-Glucose  (cytosol)
   Genes: WP_066098832.1
Subsystem: Cellulose Metabolism

1. Choline dehydrogenase, EC 1.1.1.1
   Choline + Nicotinamide adenine dinucleotide → Betaine aldehyde + H+ + Nicotinamide adenine dinucleotide - reduced  (cytosol)
   Genes: WP_066097555.1
2. D amino acid oxidase, EC 1.4.3.3
   D-Alanine + H2O + O2 → Hydrogen peroxide + Ammonium + Pyruvate  (cytosol)
   Genes: WP_066097596.1 or WP_066098158.1
Subsystem: Other Amino Acid Metabolism

1. Menauinol oxidase  72 protons
   4 H+ [cytosol] + 0.5 O2 [cytosol] + Menaquinol 7 [cytosol] → H2O [cytosol] + 4 H+ [extracellular space] + Menaquinone 7 [cytosol]
2. NADH dehydrogenase  Menaquinone 7  no proton
   H+ + Nicotinamide adenine dinucleotide - reduced + Menaquinone 7 → Nicotinamide adenine dinucleotide + Menaquinol 7  (cytosol)
   Genes: WP_066092384.1
Subsystem: Membrane bioenergetics

1. DCMP deaminase, EC 3.5.4.12
   DCMP + H+ + H2O ⇌ DUMP + Ammonium  (cytosol)
   Genes: WP_066097756.1
2. DCTP deaminase, EC 3.5.4.13
   CTP + H+ + H2O → Ammonium + UTP  (cytosol)
   Genes: WP_066094527.1
Subsystem: Pyrimidine metabolism

1. Deoxyguanosine kinase, EC 2.7.1.113, 2.7.1.145, 2.7.1.74
   ATP + Deoxyguanosine → ADP + DGMP + H+  (cytosol)
Subsystem: Purine metabolism

1. 1,2-Dihydroxy-1,2-dihydrophenylacetyl-CoA Hydratase/Isomerase/Ketothiolase complex
   Coenzyme A + 2 H2O + 1,2-Dihydroxy-1,2-dihydrophenylacetyl-CoA → (3S)-3-Hydroxyadipyl-CoA + Acetyl-CoA + H+ + H2  (cytosol)
Subsystem: Phenylacetyl-CoA pathway

1. GTP cyclohydrolase II
   GTP + 3 H2O → Formate + 2 H+ + Diphosphate + 2 5 Diamino 6 hydroxy 4 5 phosphoribosylamino pyrimidine  (cytosol)
   Genes: WP_066092442.1 or WP_066098007.1
2. Diaminohydroxyphosphoribosylaminopyrimidine deaminase
   H+ + H2O + 2 5 Diamino 6 hydroxy 4 5 phosphoribosylamino pyrimidine → 5-Amino-6-(5'-phosphoribosylamino)uracil + Ammonium  (cytosol)
   Genes: WP_066098013.1
Subsystem: Riboflavin metabolism

1. 6,7-dihydropteridine reductase, EC 1.5.1.34
   H+ + Nicotinamide adenine dinucleotide - reduced + 6,7-Dihydrobiopterin → Nicotinamide adenine dinucleotide + Tetrahydrobiopterin  (cytosol)
   Genes: WP_066098492.1
Subsystem: Tetrahydrobiopterin

1. Formate dehydrogenase, EC 1.2.1.2
   Formate + Nicotinamide adenine dinucleotide → CO2 + Nicotinamide adenine dinucleotide - reduced  (cytosol)
   Genes: WP_066098077.1
Subsystem: Methane metabolism

1. Quinon:iron(III) oxidoreductase
   2 Fe3+ [extracellular space] + Ubiquinol [cytosol] → 2 Fe2+ [extracellular space] + 2 H+ [extracellular space] + Ubiquinone [cytosol]
2. NADH dehydrogenase
   3 H+ [cytosol] + Nicotinamide adenine dinucleotide - reduced [cytosol] + Ubiquinone [cytosol] → Nicotinamide adenine dinucleotide [cytosol] + 2 H+ [extracellular space] + Ubiquinol [cytosol]
   Genes: WP_066096670.1
Subsystem: Energy Metabolism

1. GADktpp, EC 1.1.99.3
   Flavin adenine dinucleotide oxidized [cytosol] + D-Gluconate [periplasm] ⇌ Flavin adenine dinucleotide reduced [cytosol] + 2-Dehydro-D-gluconate [periplasm]
   Genes: WP_066098537.1 and WP_078059638.1
Subsystem: Glycolysis

1. Glucan hydrolysis by beta-1,4- and beta-1,3 glucosidase
   3 H2O + Beta-1,3/1,4-glucan (Barley, n=4, Glc beta1->3,4 Glc) → 4 D-Glucose  (cytosol)
   Genes: WP_066092648.1
2. Glucan hydrolysis by beta-1,4- and beta-1,3 glucosidase
   5 H2O + Beta-1,3/1,4-glucan (Barley, n=6, Glc beta1->3,4 Glc) → 6 D-Glucose  (cytosol)
   Genes: WP_066092648.1
Subsystem: Glucan Metabolism

1. Glycine oxidase, EC 1.4.3.19, 1.4.3.3
   Glycine + H2O + O2 → Glyoxylate + Hydrogen peroxide + Ammonium  (cytosol)
   Genes: WP_066098158.1
2. Glyoxylate oxidase
   Glyoxylate + H2O + Nicotinamide adenine dinucleotide → 2 H+ + Nicotinamide adenine dinucleotide - reduced + Oxalate  (cytosol)
   Genes: WP_066098665.1
Subsystem: Glyoxylate and dicarboxylate metabolism

1. Glutathione peridoxase, EC 1.11.1.9
   2 Reduced glutathione + Hydrogen peroxide → Oxidized glutathione + 2 H2O  (cytosol)
   Genes: WP_066097209.1 or WP_066098488.1
Subsystem: Glutathione metabolism

1. Hydroxymethylglutaryl-CoA lyase, EC 4.1.3.4
   Hydroxymethylglutaryl CoA → Acetoacetate + Acetyl-CoA  (cytosol)
   Genes: WP_066095352.1
2. 2C-methyl-D-erythritol 2,4 cyclodiphosphate dehydratase
   2-C-methyl-D-erythritol 2,4-cyclodiphosphate + Nicotinamide adenine dinucleotide phosphate - reduced → 1-hydroxy-2-methyl-2-(E)-butenyl 4-diphosphate + H2O + Nicotinamide adenine dinucleotide phosphate  (cytosol)
   Genes: WP_066095746.1
Subsystem: Terpenoid backbone biosynthesis

1. Isocitrate dehydrogenase (NAD), EC 1.1.1.41
   Isocitrate + Nicotinamide adenine dinucleotide ⇌ 2-Oxoglutarate + CO2 + Nicotinamide adenine dinucleotide - reduced  (cytosol)
   Genes: WP_066097510.1
Subsystem: Citrate cycle (TCA cycle)

1. Potassium transport out via proton antiport
   Potassium [cytosol] + H+ [extracellular space] → H+ [cytosol] + Potassium [extracellular space]
   Genes: WP_066098377.1 or WP_066098379.1 or WP_066098381.1 or WP_066098385.1 or WP_066098386.1
Subsystem: Channel-type facilitator

1. Laminaribiase
   H2O + Laminaribiose → 2 D-Glucose  (cytosol)
   Genes: WP_066092648.1
Subsystem: Laminarine Metabolism

1. Mannose 1 phosphate guanylyltransferase, EC 2.7.7.13
   GTP + H+ + D-Mannose 1-phosphate → GDP-D-mannose + Diphosphate  (cytosol)
   Genes: WP_066096834.1
Subsystem: Fructose and mannose metabolism

1. Methylmalonate-semialdehyde dehydrogenase (propanol), EC 1.2.1.87
   Coenzyme A + Nicotinamide adenine dinucleotide + Propanal ⇌ H+ + Nicotinamide adenine dinucleotide - reduced + Propanoyl-CoA  (cytosol)
Subsystem: 1 2 Propanediol Catabolism

1. (S)-Methylmalonate semialdehyde:NAD+ oxidoreductase (CoA-propanoylating), EC 1.2.1.27
   Coenzyme A + Nicotinamide adenine dinucleotide + (S)-Methylmalonate semialdehyde → CO2 + Nicotinamide adenine dinucleotide - reduced + Propanoyl-CoA  (cytosol)
   Genes: WP_066097553.1 or WP_066098315.1
Subsystem: Propanoate metabolism

1. Ammomnium proton dissociation
   H+ + Ammonia ⇌ Ammonium  (cytosol)
   Genes: none (spontaneous)
Subsystem: Other

1. Nucleoside-triphosphatase (ATP), EC 3.6.4.9
   ATP + H2O → ADP + H+ + Phosphate  (cytosol)
   Genes: WP_066094012.1 or WP_066095656.1 or WP_066096424.1
2. ATP maintenance requirement, EC 3.6.1.15, 3.6.1.3, 3.6.1.5
   ATP + H2O → ADP + H+ + Phosphate  (cytosol)
   Genes: none (spontaneous)
Subsystem: Biomass and maintenance functions

1. NTRARz
   Nitrate + Reduced thioredoxin → H2O + Nitrite + Oxidized thioredoxin  (cytosol)
   Genes: WP_066097736.1
Subsystem: Nitrite metabolism

1. Pyruvate dehydrogenase (lipoamide), EC 1.2.4.1
   H+ + Pyruvate + Lipoamide → CO2 + S-Acetyldihydrolipoamide  (cytosol)
   Genes: WP_066091588.1
2. Pyruvate dehydrogenase (dihydrolipoamide) reversible, EC 2.3.1.12
   Coenzyme A + S-Acetyldihydrolipoamide ⇌ Acetyl-CoA + Dihydrolipoamide  (cytosol)
   Genes: WP_066093469.1
Subsystem: Gluconeogenesis

1. Phenylacetyl-CoA oxygenase/reductase
   H2 + O2 + Phenylacetyl-CoA → 1,2-Dihydroxy-1,2-dihydrophenylacetyl-CoA  (cytosol)
Subsystem: Phenylalanine metabolism

1. L-Phenylalanine,tetrahydrobiopterin:oxygen oxidoreductase (4-hydroxylating) Phenylalanine, tyrosine and tryptophan biosynthesis EC:1.14.16.1
   O2 + L-Phenylalanine + Tetrahydrobiopterin → H2O + L-Tyrosine + 6,7-Dihydrobiopterin  (cytosol)
   Genes: WP_066098621.1
Subsystem: Homogentisate Pathway

1. PLCD
   H2O + Phosphatidyl 1D myo inositol → 1,2-Diacyl-sn-glycerol (dihexadecanoyl, n-C16:0) + H+ + 1D-myo-Inositol 1-phosphate  (cytosol)
   Genes: WP_066097378.1
Subsystem: Fatty Acid Metabolism

1. Polyphosphate kinase
   ATP + Diphosphate → ADP + Inorganic triphosphate  (cytosol)
   Genes: WP_066092819.1 or WP_066097543.1
2. Polyphosphate kinase
   ATP + Phosphate → ADP + Diphosphate  (cytosol)
   Genes: WP_066092819.1
Subsystem: Respiration

1. Pyridoxine oxidase, EC 1.4.3.5
   O2 + Pyridoxine → Hydrogen peroxide + Pyridoxal  (cytosol)
   Genes: WP_066096594.1 or WP_066097316.1
Subsystem: Vitamin B6 metabolism

1. Serine-pyruvate aminotransferase, EC 2.6.1.51
   Pyruvate + L-Serine ⇌ L-Alanine + Hydroxypyruvate  (cytosol)
Subsystem: Alanine, aspartate and glutamate metabolism

1. Succinyl-coA reductase (NADPH), EC 1.2.1.76
   H+ + Nicotinamide adenine dinucleotide phosphate - reduced + Succinyl-CoA ⇌ Coenzyme A + Nicotinamide adenine dinucleotide phosphate + Succinic semialdehyde  (cytosol)
Subsystem: Oxidoreduction of electron transfer metabolites

1. DTDP-4-dehydrorhamnose reductase, EC 1.1.1.133
   DTDP-L-rhamnose + Nicotinamide adenine dinucleotide phosphate ⇌ DTDP-4-dehydro-6-deoxy-L-mannose + H+ + Nicotinamide adenine dinucleotide phosphate - reduced  (cytosol)
Subsystem: Lipopolysaccharide biosynthesis

1. Hydrogen peroxide reductase (thioredoxin), EC 1.11.1.16
   Hydrogen peroxide + Reduced thioredoxin → 2 H2O + Oxidized thioredoxin  (cytosol)
   Genes: WP_066098488.1 or (WP_066091613.1 and WP_066095709.1) or (WP_066092365.1 and WP_066095709.1)
Subsystem: Cofactor and Prosthetic Group Metabolism

1. Tryptophan transaminase, EC 2.6.1.27
   2-Oxoglutarate + L-Tryptophan ⇌ L-Glutamate + Indolepyruvate  (cytosol)
   Genes: WP_066091911.1
Subsystem: Tryptophan metabolism

1. Exo-xylosidase
   2 H2O + Xylotriose ⇌ 3 D-Xylose  (cytosol)
   Genes: WP_066092648.1
2. Exo-xylosidase
   H2O + Xylobiose ⇌ 2 D-Xylose  (cytosol)
   Genes: WP_066092648.1
Subsystem: Xylan Metabolism